One subsystem of Generic genome-scale metabolic model of Homo sapiens (QuantitativeBiology/ai-hackathon-humangem), a genome-scale metabolic model of Homo sapiens: 32 reactions and 15 genes.

reaction | equation | compartment | EC | gene rule | PMID
very-long-chain 3-oxoacyl-CoA synthase (malonyl-CoA) | H+ + malonyl-CoA + oleoyl-CoA => 3-oxo-11-cis-eicosenoyl-CoA + CO2 + CoA | cytosol | 2.3.1.199 | ELOVL5 or ELOVL1 or ELOVL4 or ELOVL3 or ELOVL7 or ELOVL6 or ELOVL2 | 10970790
hydroxysteroid 17-beta dehydrogenase (3-oxo-11-cis-eicosenoyl-CoA) | 3-oxo-11-cis-eicosenoyl-CoA + H+ + NADPH => 3(S)-hydroxy-11-cis-eicosenoyl-CoA + NADP+ | cytosol | 1.1.1.330 | HSD17B12 | 10970790
very-long-chain (3R)-3-hydroxyacyl-CoA dehydratase | 3(S)-hydroxy-11-cis-eicosenoyl-CoA => H2O + trans,cis-2,11-eicosadienoyl-CoA | cytosol | 4.2.1.134 | HACD3 or HIGD2A or HACD1 or HACD4 or HACD2 | 10970790
very-long-chain enoyl-CoA reductase (trans,cis-2,11-eicosadienoyl-CoA) | H+ + NADPH + trans,cis-2,11-eicosadienoyl-CoA => (11Z)-eicosenoyl-CoA + NADP+ | cytosol | 1.3.1.93 | TECR or TECRL | 10970790
very-long-chain 3-oxoacyl-CoA synthase ((11Z)-eicosenoyl-CoA) | (11Z)-eicosenoyl-CoA + H+ + malonyl-CoA => 3-oxo-13cis-docosenoyl-CoA + CO2 + CoA | cytosol | 2.3.1.199 | ELOVL5 or ELOVL1 or ELOVL4 or ELOVL3 or ELOVL7 or ELOVL6 or ELOVL2 | 10970790
hydroxysteroid 17-beta dehydrogenase (3-oxo-13cis-docosenoyl-CoA) | 3-oxo-13cis-docosenoyl-CoA + H+ + NADPH => 3(S)-hydroxy-13-cis-docosenoyl-CoA + NADP+ | cytosol | 1.1.1.330 | HSD17B12 | 10970790
very-long-chain (3R)-3-hydroxyacyl-CoA dehydratase | 3(S)-hydroxy-13-cis-docosenoyl-CoA => H2O + trans,cis-2,13-docosadienoyl-CoA | cytosol | 4.2.1.134 | HACD3 or HIGD2A or HACD1 or HACD4 or HACD2 | 10970790
very-long-chain enoyl-CoA reductase (trans,cis-2,13-docosadienoyl-CoA) | H+ + NADPH + trans,cis-2,13-docosadienoyl-CoA => (13Z)-docosenoyl-CoA + NADP+ | cytosol | 1.3.1.93 | TECR or TECRL | 10970790
very-long-chain 3-oxoacyl-CoA synthase ((13Z)-docosenoyl-CoA) | (13Z)-docosenoyl-CoA + H+ + malonyl-CoA => 3-oxo-cis-15-tetracosaenoyl-CoA + CO2 + CoA | cytosol | 2.3.1.199 | ELOVL5 or ELOVL1 or ELOVL4 or ELOVL3 or ELOVL7 or ELOVL6 or ELOVL2 | 10970790
hydroxysteroid 17-beta dehydrogenase (3-oxo-cis-15-tetracosaenoyl-CoA) | 3-oxo-cis-15-tetracosaenoyl-CoA + H+ + NADPH => 3(S)-hydroxy-cis-15-tetracosaenoyl-CoA + NADP+ | cytosol | 1.1.1.330 | HSD17B12 | 10970790
very-long-chain (3R)-3-hydroxyacyl-CoA dehydratase (3(S)-hydroxy-cis-15...) | 3(S)-hydroxy-cis-15-tetracosaenoyl-CoA => H2O + trans,cis-2,15-tetracosadienoyl-CoA | cytosol | 4.2.1.134 | HACD3 or HIGD2A or HACD1 or HACD4 or HACD2 | 10970790
very-long-chain enoyl-CoA reductase (trans,cis-2,15-tetracosadienoyl-CoA) | H+ + NADPH + trans,cis-2,15-tetracosadienoyl-CoA => (15Z)-tetracosenoyl-CoA + NADP+ | cytosol | 1.3.1.93 | TECR or TECRL | 10970790
very-long-chain 3-oxoacyl-CoA synthase ((15Z)-tetracosenoyl-CoA) | (15Z)-tetracosenoyl-CoA + H+ + malonyl-CoA => 3-oxo-hexacosenoyl-CoA + CO2 + CoA | cytosol | 2.3.1.199 | ELOVL5 or ELOVL1 or ELOVL4 or ELOVL3 or ELOVL7 or ELOVL6 or ELOVL2 | 10970790
hydroxysteroid 17-beta dehydrogenase (3-oxo-hexacosenoyl-CoA) | 3-oxo-hexacosenoyl-CoA + H+ + NADPH => 3(S)-hydroxy-hexacosenoyl-CoA + NADP+ | cytosol | 1.1.1.330 | HSD17B12 | 10970790
very-long-chain (3R)-3-hydroxyacyl-CoA dehydratase | 3(S)-hydroxy-hexacosenoyl-CoA => H2O + trans,cis-2,17-hexacosadienoyl-CoA | cytosol | 4.2.1.134 | HACD3 or HIGD2A or HACD1 or HACD4 or HACD2 | 10970790
very-long-chain enoyl-CoA reductase (trans,cis-2,17-hexacosadienoyl-CoA) | H+ + NADPH + trans,cis-2,17-hexacosadienoyl-CoA => hexacosenoyl-CoA + NADP+ | cytosol | 1.3.1.93 | TECR or TECRL | 10970790
very-long-chain 3-oxoacyl-CoA synthase (cis-vaccenoyl-CoA) | cis-vaccenoyl-CoA + H+ + malonyl-CoA => 3-oxo-13-cis-eicosenoyl-CoA + CO2 + CoA | cytosol | 2.3.1.199 | ELOVL5 or ELOVL1 or ELOVL4 or ELOVL3 or ELOVL7 or ELOVL6 or ELOVL2 | 10970790
hydroxysteroid 17-beta dehydrogenase (3-oxo-13-cis-eicosenoyl-CoA) | 3-oxo-13-cis-eicosenoyl-CoA + H+ + NADPH => 3(S)-hydroxy-13-cis-eicosenoyl-CoA + NADP+ | cytosol | 1.1.1.330 | HSD17B12 | 10970790
very-long-chain (3R)-3-hydroxyacyl-CoA dehydratase | 3(S)-hydroxy-13-cis-eicosenoyl-CoA => H2O + trans,cis-2,13-eicosadienoyl-CoA | cytosol | 4.2.1.134 | HACD3 or HIGD2A or HACD1 or HACD4 or HACD2 | 10970790
very-long-chain enoyl-CoA reductase (trans,cis-2,13-eicosadienoyl-CoA) | H+ + NADPH + trans,cis-2,13-eicosadienoyl-CoA => (13Z)-eicosenoyl-CoA + NADP+ | cytosol | 1.3.1.93 | TECR or TECRL | 10970790
very-long-chain 3-oxoacyl-CoA synthase ((7Z)-octadecenoyl-CoA) | (7Z)-octadecenoyl-CoA + H+ + malonyl-CoA => 3-oxo-9-cis-eicosenoyl-CoA + CO2 + CoA | cytosol | 2.3.1.199 | ELOVL5 or ELOVL1 or ELOVL4 or ELOVL3 or ELOVL7 or ELOVL6 or ELOVL2 | 10970790
hydroxysteroid 17-beta dehydrogenase (3-oxo-9-cis-eicosenoyl-CoA) | 3-oxo-9-cis-eicosenoyl-CoA + H+ + NADPH => 3(S)-hydroxy-9-cis-eicosenoyl-CoA + NADP+ | cytosol | 1.1.1.330 | HSD17B12 | 10970790
very-long-chain (3R)-3-hydroxyacyl-CoA dehydratase | 3(S)-hydroxy-9-cis-eicosenoyl-CoA => H2O + trans,cis-2,9-eicosadienoyl-CoA | cytosol | 4.2.1.134 | HACD3 or HIGD2A or HACD1 or HACD4 or HACD2 | 10970790
very-long-chain enoyl-CoA reductase (trans,cis-2,9-eicosadienoyl-CoA) | H+ + NADPH + trans,cis-2,9-eicosadienoyl-CoA => 9-eicosenoyl-CoA + NADP+ | cytosol | 1.3.1.93 | TECR or TECRL | 10970790
very-long-chain 3-oxoacyl-CoA synthase (9-eicosenoyl-CoA) | 9-eicosenoyl-CoA + H+ + malonyl-CoA => 3-oxo-11cis-docosenoyl-CoA + CO2 + CoA | cytosol | 2.3.1.199 | ELOVL5 or ELOVL1 or ELOVL4 or ELOVL3 or ELOVL7 or ELOVL6 or ELOVL2 | 10970790
hydroxysteroid 17-beta dehydrogenase (3-oxo-11cis-docosenoyl-CoA) | 3-oxo-11cis-docosenoyl-CoA + H+ + NADPH => 3(S)-hydroxy-11-cis-docosenoyl-CoA + NADP+ | cytosol | 1.1.1.330 | HSD17B12 | 10970790
very-long-chain (3R)-3-hydroxyacyl-CoA dehydratase | 3(S)-hydroxy-11-cis-docosenoyl-CoA => H2O + trans,cis-2,11-docosadienoyl-CoA | cytosol | 4.2.1.134 | HACD3 or HIGD2A or HACD1 or HACD4 or HACD2 | 10970790
very-long-chain enoyl-CoA reductase (trans,cis-2,11-docosadienoyl-CoA) | H+ + NADPH + trans,cis-2,11-docosadienoyl-CoA => (11Z)-docosenoyl-CoA + NADP+ | cytosol | 1.3.1.93 | TECR or TECRL | 10970790
very-long-chain 3-oxoacyl-CoA synthase ((6Z,9Z)-octadecadienoyl-CoA) | (6Z,9Z)-octadecadienoyl-CoA + H+ + malonyl-CoA => 3-oxo-eicosadienoyl-CoA + CO2 + CoA | cytosol | 2.3.1.199 | ELOVL5 or ELOVL1 or ELOVL4 or ELOVL3 or ELOVL7 or ELOVL6 or ELOVL2 | 10970790
hydroxysteroid 17-beta dehydrogenase (3-oxo-eicosadienoyl-CoA) | 3-oxo-eicosadienoyl-CoA + H+ + NADPH => 3(S)-hydroxy-3-oxo-eicosadienoyl-CoA + NADP+ | cytosol | 1.1.1.330 | HSD17B12 | 10970790
very-long-chain (3R)-3-hydroxyacyl-CoA dehydratase | 3(S)-hydroxy-3-oxo-eicosadienoyl-CoA => H2O + trans,cis-2,8,11-eicosatrienoyl-CoA | cytosol | 4.2.1.134 | HACD3 or HIGD2A or HACD1 or HACD4 or HACD2 | 10970790
very-long-chain enoyl-CoA reductase (trans,cis-2,8,11-eicosatrienoyl-CoA) | H+ + NADPH + trans,cis-2,8,11-eicosatrienoyl-CoA => (8Z,11Z)-eicosadienoyl-CoA + NADP+ | cytosol | 1.3.1.93 | TECR or TECRL | 10970790

Subsystem: Fatty acid biosynthesis (unsaturated)